Pathway: 2-Oxocarboxylic acid metabolism - Tsukamurella paurometabola
KEGG pathway tpr01210
Organism: Tsukamurella paurometabola (Prokaryotes > Bacteria > Actinomycetota > Tsukamurella)
The steps and any description are KEGG's general ones. This genome's genes are matched to them by orthology.
Class: Pathway map

Valine/isoleucine biosynthesis, pyruvate => valine / 2-oxobutanoate => isoleucine (module M00019, complete in this genome):
Step 1: Pyruvate => (S)-2-Acetolactate. (S)-2-Acetolactate + CO2 <=> 2 Pyruvate (R00226, EC 2.2.1.6). Catalysed by acetolactate synthase I/II/III large subunit: Tpau_2864; acetolactate synthase I/III small subunit: Tpau_2863.
Step 2: (S)-2-Acetolactate <=> 3-Hydroxy-3-methyl-2-oxobutanoic acid (R05071, EC 1.1.1.86). Catalysed by ketol-acid reductoisomerase: Tpau_2862.
Step 3: 3-Hydroxy-3-methyl-2-oxobutanoic acid => (R)-2,3-Dihydroxy-3-methylbutanoate. (R)-2,3-Dihydroxy-3-methylbutanoate + NADP+ <=> 3-Hydroxy-3-methyl-2-oxobutanoic acid + NADPH + H+ (R04440, EC 1.1.1.86). Catalysed by ketol-acid reductoisomerase: Tpau_2862.
Alternative to steps 2-3: (S)-2-Acetolactate => (R)-2,3-Dihydroxy-3-methylbutanoate. (R)-2,3-Dihydroxy-3-methylbutanoate + NADP+ <=> (S)-2-Acetolactate + NADPH + H+ (R04439, EC 1.1.1.86). Catalysed by ketol-acid reductoisomerase: Tpau_2862.
Step 4: (R)-2,3-Dihydroxy-3-methylbutanoate => 3-Methyl-2-oxobutanoic acid. (R)-2,3-Dihydroxy-3-methylbutanoate <=> 3-Methyl-2-oxobutanoic acid + H2O (R04441, EC 4.2.1.9). Catalysed by dihydroxy-acid dehydratase: Tpau_2866.
Step 5: 3-Methyl-2-oxobutanoic acid <=> L-Valine. L-Valine + 2-Oxoglutarate <=> 3-Methyl-2-oxobutanoic acid + L-Glutamate (R01214, EC 2.6.1.42). Catalysed by branched-chain amino acid aminotransferase: Tpau_1524.
Step 6: New starting compound: 2-Oxobutanoate => (S)-2-Aceto-2-hydroxybutanoate. Pyruvate + 2-Oxobutanoate <=> (S)-2-Aceto-2-hydroxybutanoate + CO2 (R08648, EC 2.2.1.6). Catalysed by acetolactate synthase I/II/III large subunit: Tpau_2864; acetolactate synthase I/III small subunit: Tpau_2863.
Step 7: (S)-2-Aceto-2-hydroxybutanoate <=> (R)-3-Hydroxy-3-methyl-2-oxopentanoate (R05069, EC 1.1.1.86). Catalysed by ketol-acid reductoisomerase: Tpau_2862.
Step 8: (R)-3-Hydroxy-3-methyl-2-oxopentanoate => (R)-2,3-Dihydroxy-3-methylpentanoate. (R)-2,3-Dihydroxy-3-methylpentanoate + NADP+ <=> (R)-3-Hydroxy-3-methyl-2-oxopentanoate + NADPH + H+ (R05068, EC 1.1.1.86). Catalysed by ketol-acid reductoisomerase: Tpau_2862.
Step 9: (R)-2,3-Dihydroxy-3-methylpentanoate => (S)-3-Methyl-2-oxopentanoic acid. (R)-2,3-Dihydroxy-3-methylpentanoate <=> (S)-3-Methyl-2-oxopentanoic acid + H2O (R05070, EC 4.2.1.9). Catalysed by dihydroxy-acid dehydratase: Tpau_2866.
Step 10: (S)-3-Methyl-2-oxopentanoic acid <=> L-Isoleucine. L-Isoleucine + 2-Oxoglutarate <=> (S)-3-Methyl-2-oxopentanoic acid + L-Glutamate (R02199, EC 2.6.1.42). Catalysed by branched-chain amino acid aminotransferase: Tpau_1524.

Citrate cycle, first carbon oxidation, oxaloacetate => 2-oxoglutarate (module M00010, complete in this genome):
Step 1: Oxaloacetate + Acetyl-CoA => Citrate. Citrate + CoA <=> Acetyl-CoA + H2O + Oxaloacetate (R00351, EC 2.3.3.1). Catalysed by citrate synthase: Tpau_0848, Tpau_0855, Tpau_1729, Tpau_1730.
Step 2: Citrate => Isocitrate. Citrate <=> cis-Aconitate + H2O (R01325, EC 4.2.1.3). Catalysed by aconitate hydratase A / 2-methylisocitrate dehydratase: Tpau_2075. Then: Isocitrate <=> cis-Aconitate + H2O (R01900, EC 4.2.1.3). Catalysed by aconitate hydratase A / 2-methylisocitrate dehydratase: Tpau_2075. Alternatively: Citrate <=> Isocitrate (R01324, EC 4.2.1.3). Catalysed by aconitate hydratase A / 2-methylisocitrate dehydratase: Tpau_2075.
Step 3: Isocitrate => 2-Oxoglutarate. Isocitrate + NADP+ <=> Oxalosuccinate + NADPH + H+ (R01899, EC 1.1.1.42). Catalysed by isocitrate dehydrogenase: Tpau_2261. Then: Oxalosuccinate <=> 2-Oxoglutarate + CO2 (R00268, EC 1.1.1.42). Catalysed by isocitrate dehydrogenase: Tpau_2261. Alternatively: Isocitrate + NADP+ <=> 2-Oxoglutarate + CO2 + NADPH + H+ (R00267, EC 1.1.1.42). Catalysed by isocitrate dehydrogenase: Tpau_2261.

Ornithine biosynthesis, glutamate => ornithine (module M00028, complete in this genome):
Step 1: L-Glutamate => N-Acetyl-L-glutamate. Acetyl-CoA + L-Glutamate <=> CoA + N-Acetyl-L-glutamate (R00259, EC 2.3.1.1). Catalysed by amino-acid N-acetyltransferase: Tpau_1774; glutamate N-acetyltransferase / amino-acid N-acetyltransferase: Tpau_2402; amino-acid N-acetyltransferase: Tpau_2478; N-acetylglutamate synthase: Tpau_3732.
Step 2: N-Acetyl-L-glutamate => N-Acetyl-L-glutamate 5-phosphate. ATP + N-Acetyl-L-glutamate <=> ADP + N-Acetyl-L-glutamate 5-phosphate (R02649, EC 2.7.2.8). Catalysed by acetylglutamate kinase: Tpau_2401.
Step 3: N-Acetyl-L-glutamate 5-phosphate => N-Acetyl-L-glutamate 5-semialdehyde. N-Acetyl-L-glutamate 5-semialdehyde + Orthophosphate + NADP+ <=> N-Acetyl-L-glutamate 5-phosphate + NADPH + H+ (R03443, EC 1.2.1.38). Catalysed by N-acetyl-gamma-glutamyl-phosphate reductase: Tpau_2403.
Step 4: N-Acetyl-L-glutamate 5-semialdehyde => N-Acetylornithine. N-Acetylornithine + 2-Oxoglutarate <=> N-Acetyl-L-glutamate 5-semialdehyde + L-Glutamate (R02283, EC 2.6.1.11). Catalysed by acetylornithine/N-succinyldiaminopimelate aminotransferase: Tpau_2400.
Step 5: N-Acetylornithine => L-Ornithine. N-Acetylornithine + L-Glutamate <=> L-Ornithine + N-Acetyl-L-glutamate (R02282, EC 2.3.1.35). Catalysed by glutamate N-acetyltransferase / amino-acid N-acetyltransferase: Tpau_2402.

Leucine biosynthesis, 2-oxoisovalerate => 2-oxoisocaproate (module M00432, complete in this genome):
Step 1: 3-Methyl-2-oxobutanoic acid + Acetyl-CoA => alpha-Isopropylmalate. alpha-Isopropylmalate + CoA <=> Acetyl-CoA + 3-Methyl-2-oxobutanoic acid + H2O (R01213, EC 2.3.3.13). Catalysed by 2-isopropylmalate synthase: Tpau_3988.
Step 2: alpha-Isopropylmalate => (2R,3S)-3-Isopropylmalate. alpha-Isopropylmalate <=> 2-Isopropylmaleate + H2O (R03968, EC 4.2.1.33). Catalysed by 3-isopropylmalate/(R)-2-methylmalate dehydratase large subunit: Tpau_1546, Tpau_2848; 3-isopropylmalate/(R)-2-methylmalate dehydratase small subunit: Tpau_1545, Tpau_2847. Then: (2R,3S)-3-Isopropylmalate <=> 2-Isopropylmaleate + H2O (R04001, EC 4.2.1.33). Catalysed by 3-isopropylmalate/(R)-2-methylmalate dehydratase large subunit: Tpau_1546, Tpau_2848; 3-isopropylmalate/(R)-2-methylmalate dehydratase small subunit: Tpau_1545, Tpau_2847.
Step 3: (2R,3S)-3-Isopropylmalate => 4-Methyl-2-oxopentanoate. (2R,3S)-3-Isopropylmalate + NAD+ <=> (2S)-2-Isopropyl-3-oxosuccinate + NADH + H+ (R04426, EC 1.1.1.85). Catalysed by 3-isopropylmalate dehydrogenase: Tpau_2855. Then: 4-Methyl-2-oxopentanoate + CO2 <=> (2S)-2-Isopropyl-3-oxosuccinate (R01652). Non-enzymatic.

Ectoine biosynthesis, aspartate => ectoine (module M00033, complete in this genome):
Step 1: L-Aspartate => 4-Phospho-L-aspartate. ATP + L-Aspartate <=> ADP + 4-Phospho-L-aspartate (R00480, EC 2.7.2.4). Catalysed by aspartate kinase: Tpau_3982.
Step 2: 4-Phospho-L-aspartate => L-Aspartate 4-semialdehyde. L-Aspartate 4-semialdehyde + Orthophosphate + NADP+ <=> 4-Phospho-L-aspartate + NADPH + H+ (R02291, EC 1.2.1.11). Catalysed by aspartate-semialdehyde dehydrogenase: Tpau_3981.
Step 3: L-Aspartate 4-semialdehyde => L-2,4-Diaminobutanoate. L-Glutamate + L-Aspartate 4-semialdehyde <=> 2-Oxoglutarate + L-2,4-Diaminobutanoate (R06977, EC 2.6.1.76). Catalysed by diaminobutyrate-2-oxoglutarate transaminase: Tpau_1556, Tpau_4113.
Step 4: L-2,4-Diaminobutanoate => N(gamma)-Acetyldiaminobutyrate. L-2,4-Diaminobutanoate + Acetyl-CoA <=> N(gamma)-Acetyldiaminobutyrate + CoA (R06978, EC 2.3.1.178). Catalysed by L-2,4-diaminobutyric acid acetyltransferase: Tpau_1557.
Step 5: N(gamma)-Acetyldiaminobutyrate => Ectoine. N(gamma)-Acetyldiaminobutyrate <=> H2O + Ectoine (R06979, EC 4.2.1.108). Catalysed by L-ectoine synthase: Tpau_1555.

Isoleucine biosynthesis, pyruvate => 2-oxobutanoate (module M00535, partly present):
Step 1: Pyruvate => (R)-2-Methylmalate. Reaction R07399. No gene is listed for this step.
Step 2: (R)-2-Methylmalate => 2-Methylmaleate. (R)-2-Methylmalate <=> 2-Methylmaleate + H2O (R03896, EC 4.2.1.35). Catalysed by 3-isopropylmalate/(R)-2-methylmalate dehydratase large subunit: Tpau_1546, Tpau_2848; 3-isopropylmalate/(R)-2-methylmalate dehydratase small subunit: Tpau_1545, Tpau_2847.
Step 3: 2-Methylmaleate => D-erythro-3-Methylmalate. 2-Methylmaleate + H2O <=> D-erythro-3-Methylmalate (R03898, EC 4.2.1.35). Catalysed by 3-isopropylmalate/(R)-2-methylmalate dehydratase large subunit: Tpau_1546, Tpau_2848; 3-isopropylmalate/(R)-2-methylmalate dehydratase small subunit: Tpau_1545, Tpau_2847.
Step 4: D-erythro-3-Methylmalate => 2-Oxobutanoate. 2-Oxobutanoate + CO2 + NADH + H+ <=> D-erythro-3-Methylmalate + NAD+ (R00994, EC 1.1.1.85). Catalysed by 3-isopropylmalate dehydrogenase: Tpau_2855.

Further reactions:
2-Oxoglutarate <=> L-Glutamate. L-Alanine + 2-Oxoglutarate <=> Pyruvate + L-Glutamate (R00258, EC 2.6.1.2). Catalysed by alanine-synthesizing transaminase: Tpau_0461.
2-Oxoglutarate => Succinyl-CoA. 2-Oxoglutarate + CoA + NAD+ <=> Succinyl-CoA + CO2 + NADH + H+ (R08549, EC 1.2.1.105). Catalysed by dihydrolipoyl dehydrogenase: Tpau_3674; multifunctional 2-oxoglutarate metabolism enzyme: Tpau_1211.
2-Oxoadipate => Glutaryl-CoA. 2-Oxoadipate + CoA + NAD+ <=> Glutaryl-CoA + CO2 + NADH + H+ (R01933, EC 1.2.1.-). Catalysed by dihydrolipoyl dehydrogenase: Tpau_3674.
2-Oxoadipate <=> L-2-Aminoadipate. L-2-Aminoadipate + 2-Oxoglutarate <=> 2-Oxoadipate + L-Glutamate (R01939, EC 2.6.1.39). Catalysed by 2-aminoadipate transaminase: Tpau_0992.
Pyruvate => Acetyl-CoA. Pyruvate + CoA + NAD+ <=> Acetyl-CoA + CO2 + NADH + H+ (R00209, EC 1.2.1.104). Catalysed by pyruvate dehydrogenase E1 component: Tpau_2722; dihydrolipoyl dehydrogenase: Tpau_3674; pyruvate dehydrogenase E2 component (dihydrolipoyllysine-residue acetyltransferase): Tpau_1517.
3-Methyl-2-oxobutanoic acid => 2-Methylpropanoyl-CoA. 3-Methyl-2-oxobutanoic acid + CoA + NAD+ <=> 2-Methylpropanoyl-CoA + CO2 + NADH + H+ (R01210, EC 1.2.1.25). Catalysed by dihydrolipoyl dehydrogenase: Tpau_3674.
2-Oxobutanoate <=> (S)-2-Aminobutanoate. (S)-2-Aminobutanoate + 2-Oxoglutarate <=> 2-Oxobutanoate + L-Glutamate (R10991, EC 2.6.1.42). Catalysed by branched-chain amino acid aminotransferase: Tpau_1524.
(S)-3-Methyl-2-oxopentanoic acid => (S)-2-Methylbutanoyl-CoA. (S)-3-Methyl-2-oxopentanoic acid + CoA + NAD+ <=> (S)-2-Methylbutanoyl-CoA + CO2 + NADH + H+ (R03171, EC 1.2.1.25). Catalysed by dihydrolipoyl dehydrogenase: Tpau_3674.
alpha-Isopropylmalate => (2R,3S)-3-Isopropylmalate. (2R,3S)-3-Isopropylmalate <=> alpha-Isopropylmalate (R10170, EC 4.2.1.33). Catalysed by 3-isopropylmalate/(R)-2-methylmalate dehydratase large subunit: Tpau_1546, Tpau_2848; 3-isopropylmalate/(R)-2-methylmalate dehydratase small subunit: Tpau_1545, Tpau_2847.
(2R,3S)-3-Isopropylmalate => 4-Methyl-2-oxopentanoate. (2R,3S)-3-Isopropylmalate + NAD+ <=> 4-Methyl-2-oxopentanoate + CO2 + NADH + H+ (R10052, EC 1.1.1.85). Catalysed by 3-isopropylmalate dehydrogenase: Tpau_2855.
4-Methyl-2-oxopentanoate <=> L-Leucine. L-Leucine + 2-Oxoglutarate <=> 4-Methyl-2-oxopentanoate + L-Glutamate (R01090, EC 2.6.1.42). Catalysed by branched-chain amino acid aminotransferase: Tpau_1524.
4-Methyl-2-oxopentanoate => 3-Methylbutanoyl-CoA. 4-Methyl-2-oxopentanoate + CoA + NAD+ <=> 3-Methylbutanoyl-CoA + CO2 + NADH + H+ (R01651, EC 1.2.1.25). Catalysed by dihydrolipoyl dehydrogenase: Tpau_3674.
L-Alanine <=> Pyruvate. L-Alanine + Glyoxylate <=> Pyruvate + Glycine (R00369, EC 2.6.1.-). Catalysed by 2-aminoadipate transaminase: Tpau_0992.
2-(2'-Methylthio)ethylmalic acid <=> 3-(2'-Methylthio)ethylmalic acid (R08620, EC 4.2.1.170). Catalysed by 3-isopropylmalate/(R)-2-methylmalate dehydratase large subunit: Tpau_1546, Tpau_2848.
Links 2-Oxo-5-methylthiopentanoic acid and Homomethionine. 2-Oxo-5-methylthiopentanoic acid + L-Amino acid <=> Homomethionine + 2-Oxo acid (R08622, EC 2.6.1.-). Catalysed by branched-chain amino acid aminotransferase: Tpau_1524.
2-(3'-Methylthio)propylmalic acid <=> 3-(3'-Methylthio)propylmalic acid (R08624, EC 4.2.1.170). Catalysed by 3-isopropylmalate/(R)-2-methylmalate dehydratase large subunit: Tpau_1546, Tpau_2848.
Links 2-Oxo-6-methylthiohexanoic acid and Dihomomethionine. 2-Oxo-6-methylthiohexanoic acid + L-Amino acid <=> Dihomomethionine + 2-Oxo acid (R08626, EC 2.6.1.-). Catalysed by branched-chain amino acid aminotransferase: Tpau_1524.
2-(4'-Methylthio)butylmalic acid <=> 3-(4'-Methylthio)butylmalic acid (R08628, EC 4.2.1.170). Catalysed by 3-isopropylmalate/(R)-2-methylmalate dehydratase large subunit: Tpau_1546, Tpau_2848.
2-(5'-Methylthio)pentylmalic acid <=> 3-(5'-Methylthio)pentylmalic acid (R08634, EC 4.2.1.170). Catalysed by 3-isopropylmalate/(R)-2-methylmalate dehydratase large subunit: Tpau_1546, Tpau_2848.
2-(6'-Methylthio)hexylmalic acid <=> 3-(6'-Methylthio)hexylmalic acid (R08641, EC 4.2.1.170). Catalysed by 3-isopropylmalate/(R)-2-methylmalate dehydratase large subunit: Tpau_1546, Tpau_2848.
2-(7'-Methylthio)heptylmalic acid <=> 3-(7'-Methylthio)heptylmalic acid (R08645, EC 4.2.1.170). Catalysed by 3-isopropylmalate/(R)-2-methylmalate dehydratase large subunit: Tpau_1546, Tpau_2848.

Modules complete in this genome:
Valine/isoleucine biosynthesis, pyruvate => valine / 2-oxobutanoate => isoleucine (M00019)
Ornithine biosynthesis, glutamate => ornithine (M00028)
Ectoine biosynthesis, aspartate => ectoine (M00033)
Citrate cycle, first carbon oxidation, oxaloacetate => 2-oxoglutarate (M00010)
Citrate cycle, second carbon oxidation, 2-oxoglutarate => oxaloacetate (M00011)
Leucine biosynthesis, 2-oxoisovalerate => 2-oxoisocaproate (M00432)
Pyruvate oxidation, pyruvate => acetyl-CoA (M00307)
